Vitamin B6 metabolism in Streptococcus mitis SK616
Subsystem of AGORA2 Streptococcus mitis SK616, a genome-scale metabolic model of Streptococcus mitis SK616, version 2.01. It holds 10 reactions and 11 genes.

reaction | equation | compartment | EC | gene rule | PMID
4HTHRS: 4-Hydroxy-L-threonine synthase | H2O + O-Phospho-4-hydroxy-L-threonine => 4-Hydroxy-L-threonine + phosphate | cytosol | 4.2.3.1 | WP_000177116.1 or HMPREF1045_RS08655 | -
E4PD: Erythrose 4-phosphate dehydrogenase | D-Erythrose 4-phosphate + H2O + NAD+ <=> 4-Phospho-D-erythronate + 2 H+ + NADH | cytosol | 1.2.1.72 | 1095735.3.1115.peg | -
PERD: Erythronate 4-phosphate (4per) dehydrogenase | 4-Phospho-D-erythronate + NAD+ <=> H+ + NADH + 2-Oxo-3-hydroxy-4-phosphobutanoate | cytosol | 1.1.1.290 | 1095735.3.1427_4.peg | -
PHTHRDH: NAD-dependent threonine 4-phosphate dehydrogenase | NAD+ + O-Phospho-4-hydroxy-L-threonine <=> 2-Amino-3-oxo-4-phosphonooxybutyrate + H+ + NADH | cytosol | 1.1.1.262 | 1095735.3.688_6.peg | -
AMOPBHL: 4-hydroxythreonine-4-phosphate dehydrogenase | 2-Amino-3-oxo-4-phosphonooxybutyrate + H+ => 3-Amino-2-oxopropyl phosphate + CO2 | cytosol | 1.1.1.262 | HMPREF1045_RS06310 | -
POTOR: 4-(phosphonooxy)threonine:NAD oxidoreductase | NAD+ + O-Phospho-4-hydroxy-L-threonine <=> 3-Amino-2-oxopropyl phosphate + CO2 + NADH | cytosol | - | HMPREF1045_RS06310 | -
PLPS: Pyridoxine biosynthesis glutamine amidotransferase | Glyceraldehyde 3-phosphate + L-glutamine + D-ribulose 5-phosphate(2-) => L-glutamate + 3 H2O + H+ + phosphate + Pyridoxal 5-phosphate | cytosol | 2.4.2.- | HMPREF1045_RS06705 or HMPREF1045_RS06710 | -
PYDAMK: Pyridoxamine Kinase | ATP + Pyridoxamine => ADP + H+ + Pyridoxamine 5-phosphate | cytosol | 2.7.1.35 | HMPREF1045_RS07495 or WP_000692424.1 | -
PYDXK: Pyridoxal Kinase | ATP + Pyridoxal => ADP + H+ + Pyridoxal 5-phosphate | cytosol | 2.7.1.35 | 1095735.3.1159_12.peg | -
PYDXNK: Pyridoxine Kinase | ATP + Pyridoxine => ADP + H+ + Pyridoxine 5-phosphate | cytosol | 2.7.1.35 | HMPREF1045_RS07495 or WP_000692424.1 | -

Genes: WP_000177116.1, HMPREF1045_RS08655, HMPREF1045_RS06310, 1095735.3.1115.peg, 1095735.3.1427_4.peg, 1095735.3.688_6.peg, HMPREF1045_RS06705, HMPREF1045_RS06710, HMPREF1045_RS07495, WP_000692424.1, 1095735.3.1159_12.peg